One subsystem of Path2Models BMID000000142222, a genome-scale metabolic model of Solitalea canadensis (strain ATCC 29591 / DSM 3403 / NBRC 15130 / NCIMB 12057 / USAM 9D): 2 reactions and 7 genes.
The model assigns no subsystems; reactions are grouped by the KEGG pathway of their KEGG reaction, so a group may be only a fragment of its pathway. Arrows are two-way because the pipeline did not curate directions.

1. (N-Acetylneuraminyl)-galactosylglucosylceramide N-acetylgalactosaminyltransferase, EC 2.4.1.165, 2.4.1.92
   H(+) + UDP + beta-D-GalNAc-(1->4)-[alpha-Neu5Ac-(2->3)]-beta-D-Gal-(1->4)-beta-D-Glc-(1<->1')-Cer ⇌ UDP-N-acetyl-alpha-D-galactosamine + alpha-N-acetylneuraminyl-(2->3)-alpha-D-galactosyl-(1->4)-beta-D-glucosyl-(1<->1)-ceramide  (intracellular)
   Genes: Solca_0319 or Solca_0821 or Solca_0919 or Solca_0978 or Solca_1765 or Solca_2762 or Solca_3967

2. N-Acetyl-D-galactosaminyl-(N-acetylneuraminyl)-D-galactosyl-D- glucosylceramide N-acetylhexosaminohydrolase, EC 3.2.1.52
   H2O + beta-D-GalNAc-(1->4)-[alpha-Neu5Ac-(2->3)]-beta-D-Gal-(1->4)-beta-D-Glc-(1<->1')-Cer ⇌ N-acetyl-D-galactosamine + alpha-N-acetylneuraminyl-(2->3)-alpha-D-galactosyl-(1->4)-beta-D-glucosyl-(1<->1)-ceramide  (intracellular)
   Genes: Solca_0319 or Solca_0821 or Solca_0919 or Solca_0978 or Solca_1765 or Solca_2762 or Solca_3967

Genes: Solca_0319, Solca_0821, Solca_0919, Solca_0978, Solca_1765, Solca_2762, Solca_3967

Subsystem: Glycosphingolipid biosynthesis - ganglio series